Selenocompound metabolism in [Clostridium] innocuum (metagenomic species pangenome msp_0103)
Subsystem of Gut microbiome atlas model msp_0103, a genome-scale metabolic model of [Clostridium] innocuum (metagenomic species pangenome msp_0103). It holds 3 reactions.
The model file names no subsystems; reactions are grouped by the subsystem or pathway that their identifiers have in BiGG, VMH, KEGG or MetaCyc, so a group may be only a fragment of its pathway.

1. Selenocystathionine L-homocysteine-lyase (deaminating), EC 4.4.1.8
   H2O + Selenocystathionine -> NH3 + Pyruvate + Selenohomocysteine  (cytosol)

2. Hydrogen selenide:NADP+ oxidoreductase, EC 1.8.1.-
   3 NADPH + 3 H+ + Selenite -> 3 H2O + 3 NADP + Selenide  (cytosol)

3. ATP:selenide, water phosphotransferase, EC 2.7.9.3
   H2O + ATP + Selenide <-> Phosphate + AMP + 2 H+ + Selenophosphate  (cytosol)